784613.4 (emmamglass/ProbioticsAndWomensHealth): Cysteine and methionine metabolism
Organism: Lactobacillus delbrueckii subsp. bulgaricus PB2003/044-T3-4
21 reactions and 23 genes.
The model file names no subsystems; reactions are grouped by the subsystem or pathway that their identifiers have in BiGG, VMH, KEGG or MetaCyc, so a group may be only a fragment of its pathway.
The model names genes by KEGG entries, such as pdt:Prede_2089. These are probably homologs, not this organism's own genes.

reaction | equation | compartment | EC | gene rule | PMID
rxn33981_c: Homoserine O-Succinyltransferase | Succinyl-CoA + L-Homoserine -> CoA + O-Succinyl-L-homoserine | cytosol | 2.3.1.46 | pdt:Prede_2089 or lde:LDBND_1060 | -
rxn27994_c: METBALT-RXN | H2O + O-Succinyl-L-homoserine -> NH3 + Succinate + H+ + 2-Oxobutyrate | cytosol | 2.5.1.48, 4.3.1.- | lor:AYI71_14770 | -
rxn28045_c: O-Succinylhomoserine (Thiol)-Lyase | L-Cysteine + O-Succinyl-L-homoserine -> (2R)-2-azaniumyl-4-{[(2R)-2-azaniumyl-2-carboxylatoethyl]sulfanyl}butanoate + Succinate + H+ | cytosol | 2.5.1.48, 4.2.99.9 | lor:AYI71_14770 | -
rxn30634_c: Beta-cystathionase | H2O + (2R)-2-azaniumyl-4-{[(2R)-2-azaniumyl-2-carboxylatoethyl]sulfanyl}butanoate -> NH3 + Pyruvate + Homocysteine | cytosol | 4.4.1.8 | lff:LBFF_0855 or lbu:LBUL_1103 or ldb:Ldb1187 or fia:NA23_01565 | -
rxn01735_c: L-Cystine L-Cysteine-Lyase (Deaminating) | L-Cystine + H2O <-> Thiocysteine + NH3 + Pyruvate | cytosol | 4.4.1.1, 4.4.1.8 | lff:LBFF_0855 or lbu:LBUL_1103 or ldb:Ldb1187 or fia:NA23_01565 | -
rxn35284_c: 5-Methyltetrahydropteroyltriglutamate---Homocysteine S-Methyltransferase | Homocysteine + 5-Methyltetrahydropteroyltri-L-glutamate -> L-Methionine + Tetrahydropteroyltri-L-glutamate | cytosol | 2.1.1.14 | lor:AYI71_01795 or ldb:Ldb0116 | -
rxn35345_c: 5-Methyltetrahydrofolate:L-homocysteine S-methyltransferase | 5-Methyltetrahydrofolate + Homocysteine <-> L-Methionine + Tetrahydrofolate | cytosol | 2.1.1.13 | daa:AKL17_2636 | -
rxn28979_c: Methionine Adenosyltransferase | H2O + ATP + L-Methionine -> Phosphate + PPi + S-Adenosyl-L-methionine + H+ | cytosol | 2.5.1.6 | lde:LDBND_1494 | -
rxn00452_c: S-Adenosyl-L-methionine:L-homocysteine S-methyltransferase | S-Adenosyl-L-methionine + Homocysteine -> S-Adenosyl-homocysteine + L-Methionine + H+ | cytosol | 2.1.1.10 | lbu:LBUL_0268 | -
rxn35283_c: DNA (cytosine-5-)-methyltransferase | DNA cytosine + S-Adenosyl-L-methionine <-> DNA 5-methylcytosine + S-Adenosyl-homocysteine + H+ | cytosol | 2.1.1.37 | blau:DQQ01_14690 or cprv:CYPRO_0851 | -
rxn00143_c: S-Adenosyl-L-homocysteine homocysteinylribohydrolase | H2O + S-Adenosyl-homocysteine <-> S-Ribosylhomocysteine + Adenine | cytosol | 3.2.2.9 | ldb:Ldb0752 | -
rxn30734_c: 5'-methylthioadenosine nucleosidase | 5-Methylthioadenosine + H2O <-> 5-Methylthio-D-ribose + Adenine | cytosol | 3.2.2.16, 3.2.2.9 | ldb:Ldb0752 | -
rxn14169_c: S-(5-deoxy-D-ribos-5-yl)-L-homocysteine homocysteine-lyase[(4S)-4,5-dihydroxypentan-2,3-dione-forming] | S-Ribosylhomocysteine -> N-(3-Oxododecanoyl)homoserine lactone + Homocysteine | cytosol | 4.4.1.21 | ldb:Ldb0105 | -
rxn32249_c: 2-keto-4-methylthiobutyrate transamination | 4-methylthio 2-oxobutyrate + L-Glutamate <-> 2-Oxoglutarate + L-Methionine | cytosol | 2.6.1.5, 2.6.1.57 | mdv:C5Q96_00430 | -
rxn06077_c: L-methionine:oxidized-thioredoxin S-oxidoreductase | H2O + L-Methionine + trdox <-> L-Methionine S-oxide + trdrd | cytosol | 1.8.4.13, 1.8.4.14 | lde:LDBND_0327 | -
rxn01303_c: Acetyl-CoA:L-homoserine O-acetyltransferase | Acetyl-CoA + L-Homoserine -> CoA + O-Acetyl-L-homoserine | cytosol | 2.3.1.31 | pdt:Prede_2089 or lde:LDBND_1060 | -
rxn33298_c: O-Acetyl-L-Homoserine Succinate-Lyase (Adding Cysteine) | O-Acetyl-L-homoserine + L-Cysteine -> Acetate + H+ + Cystathionine | cytosol | 2.5.1.48 | lor:AYI71_14770 | -
rxn35281_c: O-Acetyl-L-Homoserine:Hydrogen Sulfide S-(3-Amino-3-Carboxypropyl)Transferase | H2S + O-Acetyl-L-homoserine -> Acetate + Homocysteine | cytosol | 2.5.1.49, 4.2.99.10 | lde:LDBND_0325 | -
rxn02228_c: 3-Mercaptolactate:NAD+ oxidoreductase | 3-Mercaptolactate + NAD <-> Mercaptopyruvate + NADH + H+ | cytosol | 1.1.1.27 | lde:LDBND_0089 or ldb:Ldb0094 | -
rxn32343_c: Cysteine Synthase | H2S + O-Acetyl-L-serine -> Acetate + L-Cysteine | cytosol | 2.5.1.47, 2.5.1.65 | pfla:Pflav_073950 or ldb:Ldb1458 | -
rxn33352_c: L-Cysteine Hydrogen-Sulfide-Lyase (Deaminating; Pyruvate-Forming) | H2O + L-Cysteine -> NH3 + Pyruvate + H+ + H2S | cytosol | 4.1.99.1, 4.4.1.1, 4.4.1.28 | lff:LBFF_0855 or lbu:LBUL_1103 or ldb:Ldb1187 or fia:NA23_01565 | -

Genes: lor:AYI71_14770, pdt:Prede_2089, lde:LDBND_1060, lor:AYI71_01795, ldb:Ldb0116, pfla:Pflav_073950, ldb:Ldb1458, ldb:Ldb0105, lbu:LBUL_0268, daa:AKL17_2636, lff:LBFF_0855, lbu:LBUL_1103, ldb:Ldb1187, fia:NA23_01565, lde:LDBND_0325, lde:LDBND_1494, blau:DQQ01_14690, cprv:CYPRO_0851, lde:LDBND_0089, ldb:Ldb0094, mdv:C5Q96_00430, lde:LDBND_0327, ldb:Ldb0752